Pathway: Cyanoamino acid metabolism - Pseudomonas sp. TCU-HL1
KEGG pathway pset00460
Organism: Pseudomonas sp. TCU-HL1 (Prokaryotes > Bacteria > other Gammaproteobacteria > Pseudomonas)
The steps and any description are KEGG's general ones. This genome's genes are matched to them by orthology.
Class: Metabolism > Metabolism of other amino acids

[Reactions]
- L-Asparagine => L-Aspartate. L-Asparagine + H2O <=> L-Aspartate + Ammonia (R00485, EC 3.5.1.1). Catalysed by L-asparaginase: THL1_5685, THL1_112.
- 3-Cyano-L-alanine => gamma-Glutamyl-beta-cyanoalanine. 3-Cyano-L-alanine + L-Glutamate <=> gamma-Glutamyl-beta-cyanoalanine + H2O (R03970, EC 2.3.2.2). Catalysed by gamma-glutamyltranspeptidase / glutathione hydrolase: THL1_222.
- 3-Aminopropiononitrile => gamma-Glutamyl-beta-aminopropiononitrile. 3-Aminopropiononitrile + L-Glutamate <=> gamma-Glutamyl-beta-aminopropiononitrile + H2O (R03971, EC 2.3.2.2). Catalysed by gamma-glutamyltranspeptidase / glutathione hydrolase: THL1_222.
- Glycine <=> L-Serine. 5,10-Methylenetetrahydrofolate + Glycine + H2O <=> Tetrahydrofolate + L-Serine (R00945, EC 2.1.2.1). Catalysed by glycine hydroxymethyltransferase: THL1_4389, THL1_950, THL1_392.
